One subsystem of Lreu_LR7 (Lactobacillus_reuteri_MM41A_GEM), a genome-scale metabolic model of Limosilactobacillus reuteri: 15 reactions and 13 genes.
The model file names no subsystems; reactions are grouped by the subsystem or pathway that their identifiers have in BiGG, VMH, KEGG or MetaCyc, so a group may be only a fragment of its pathway.

- 3-Methyl-2-oxobutanoate + H+ + NADH <=> 2 hydroxy 3 methyl butanoate + NAD+ in the cytosol. 2 hydroxy 3 methylbutanoate dehydrogenase, encoded by DKZ33_07405.
- (S)-3-Methyl-2-oxopentanoate + H+ + NADH <=> 2 hydroxy 3 methyl pentanoate + NAD+ in the cytosol. 2 hydroxy 3 methylpentanoate dehydrogenase, encoded by DKZ33_07405.
- 4-Methyl-2-oxopentanoate + H+ + NADH <=> L 2 hydroxyisocaproate + NAD+ in the cytosol. L 2 hydroxyisocaproate dehydrogenase, encoded by (DKZ33_07405 or (DKZ33_10560 or lp_2349_missing or lp_0350_missing)) or (LAR_RS10050_missing or DKZ33_02955 or DKZ33_10560).
- 2-Oxoglutarate [cytosol] + H+ [cytosol] + N6-Acetyl-LL-2,6-diaminoheptanedioate [cytosol] <=> N Acetyl L 2 amino 6 oxopimelate [default] + L-Glutamate [cytosol]. acetyldiaminopimelate transaminase, encoded by DKZ33_10490.
- 4-Hydroxy-L-glutamate + 2-Oxoglutarate <=> D-4-Hydroxy-2-oxoglutarate + L-Glutamate in the cytosol. aspartate transaminase, encoded by DKZ33_02200.
- 2-Oxoglutarate + L-Cysteine <=> L-Glutamate + Mercaptopyruvate in the cytosol. aspartate transaminase, encoded by DKZ33_02200.
- N2-Acetyl-L-ornithine + L-Glutamate <=> N-Acetyl-L-glutamate + L Ornithine in the cytosol. ornithine transacetylase (EC 2.3.1.35), encoded by DKZ33_08510 or LAR_RS09025_missing.
- 2-Methylbutanoyl-CoA + Phosphate => 2 methylbutanoyl p + CoA in the cytosol. 2 oxobutanoyl coa phosphotransacetylation, encoded by DKZ33_07080.
- 2 methylbutanoyl p + ADP => 2 methyl butanoic acid + ATP in the cytosol. 2 methylbutanoyl p acyl kinase, encoded by LLMG_RS11480_missing or DKZ33_09745.
- 2 methyl butanoic acid [cytosol] + H+ [cytosol] <=> 2 methyl butanoic acid [extracellular space] + H+ [extracellular space]. 2 methylbutanoic acid transport H symport, no gene assigned.
- Isovaleryl-CoA + Phosphate => CoA + Isovaleryl phosphate in the cytosol. Isovaleryl coa phosphotransacetylation, encoded by DKZ33_07080.
- ADP + Isovaleryl phosphate => 3 methylbutanoic acid + ATP in the cytosol. Isovaleryl p acyl kinase, encoded by LLMG_RS11480_missing or DKZ33_09745.
- Isobutyryl-CoA + Phosphate => CoA + Isobutyryl phosphate in the cytosol. Isobutyryl phosphotransacetylase, encoded by DKZ33_07080.
- ADP + Isobutyryl phosphate => 2 methylpropanoic acid + ATP in the cytosol. Isobutyryl p acyl kinase, encoded by LLMG_RS11480_missing or DKZ33_09745.
- 2 methylpropanoic acid [cytosol] + H+ [cytosol] <=> 2 methylpropanoic acid [extracellular space] + H+ [extracellular space]. 2 methylpropanoic acid transport H symport, no gene assigned.

Genes: DKZ33_07405, DKZ33_10560, lp_2349_missing, lp_0350_missing, LAR_RS10050_missing, DKZ33_02955, LLMG_RS11480_missing, DKZ33_09745, DKZ33_10490, DKZ33_02200, DKZ33_08510, LAR_RS09025_missing, DKZ33_07080

Subsystem: Amino Acid Metabolism